One subsystem of Path2Models BMID000000142410, a genome-scale metabolic model of Corynebacterium glutamicum (strain ATCC 13032 / K051): 29 reactions and 23 genes.
The model assigns no subsystems; reactions are grouped by the KEGG pathway of their KEGG reaction, so a group may be only a fragment of its pathway. Arrows are two-way because the pipeline did not curate directions.

1. L-serine hydro-lyase [adding 1-C-(indol-3-yl)glycerol 3-phosphate; L-tryptophan and glyceraldehyde-3-phosphate-forming], EC 4.2.1.20
   H2O + D-glyceraldehyde 3-phosphate + L-tryptophan zwitterion ⇌ L-serine + (1S,2R)-1-C-(indol-3-yl)glycerol 3-phosphate(2-)  (intracellular)
   Genes: WA5_2931 or WA5_2932

2. (1S,2R)-1-C-(indol-3-yl)glycerol 3-phosphate D-glyceraldehyde-3-phosphate-lyase, EC 4.1.2.8, 4.2.1.20
   indole + D-glyceraldehyde 3-phosphate ⇌ (1S,2R)-1-C-(indol-3-yl)glycerol 3-phosphate(2-)  (intracellular)
   Genes: WA5_2932

3. 1-(2-Carboxyphenylamino)-1-deoxy-D-ribulose-5-phosphate carboxy-lyase(cyclizing), EC 4.1.1.48
   H(+) + 1-(2-carboxylatophenylamino)-1-deoxy-D-ribulose 5-phosphate(3-) ⇌ CO(2) + H2O + (1S,2R)-1-C-(indol-3-yl)glycerol 3-phosphate(2-)  (intracellular)
   Genes: WA5_2010 or WA5_2930

4. prephenate hydro-lyase (decarboxylating; phenylpyruvate-forming), EC 1.3.1.12, 4.2.1.51, 4.2.1.91
   H(+) + prephenate ⇌ CO(2) + H2O + keto-phenylpyruvate  (intracellular)
   Genes: WA5_2799

5. L-arogenate hydro-lyase (decarboxylating; L-phenylalanine-forming), EC 4.2.1.51, 4.2.1.91
   H(+) + L-arogenate(1-) ⇌ CO(2) + H2O + L-phenylalanine  (intracellular)
   Genes: WA5_2799

6. Prephenate:NAD+ oxidoreductase(decarboxylating), EC 1.3.1.12, 1.3.1.43, 1.3.1.52
   prephenate + NAD(+) ⇌ NADH(2-) + CO(2) + 3-(4-hydroxyphenyl)pyruvate  (intracellular)
   Genes: WA5_0223

7. L-tyrosine:2-oxoglutarate aminotransferase, EC 2.6.1.1, 2.6.1.5, 2.6.1.57, 2.6.1.9
   2-oxoglutarate + L-tyrosine zwitterion ⇌ 3-(4-hydroxyphenyl)pyruvate + L-glutamate  (intracellular)
   Genes: WA5_0215 or WA5_2020

8. Prephenate:NADP+ oxidoreductase(decarboxylating), EC 1.3.1.13, 1.3.1.43
   CO(2) + 3-(4-hydroxyphenyl)pyruvate + NADPH ⇌ NADP(+) + prephenate  (intracellular)
   Genes: WA5_0223

9. Shikimate:NADP+ 3-oxidoreductase, EC 1.1.1.25, 1.1.1.282
   H(+) + NADPH + 3-Dehydroshikimate ⇌ NADP(+) + shikimate  (intracellular)
   Genes: WA5_0409 or WA5_1087 or WA5_1567

10. ATP:shikimate 3-phosphotransferase, EC 2.7.1.71
   H(+) + 3-phosphoshikimate + ADP ⇌ ATP + shikimate  (intracellular)
   Genes: WA5_1560

11. Shikimate:pyrroloquinoline-quinone 3-oxidoreductase, EC 1.1.5.8, 1.1.99.25
   3-Dehydroshikimate + pyrroloquinoline quinol(3-) ⇌ pyrroloquinoline quinone + shikimate  (intracellular)
   Genes: WA5_0409 or WA5_1087 or WA5_1567

12. shikimate:NAD+ 3-oxidoreductase, EC 1.1.1.-, 1.1.1.25, 1.1.1.282
   H(+) + NADH(2-) + 3-Dehydroshikimate ⇌ shikimate + NAD(+)  (intracellular)
   Genes: WA5_0409 or WA5_1087 or WA5_1567

13. L-phenylalanine:NAD+ oxidoreductase (deaminating), EC 1.4.1.20, 1.4.1.9
   H2O + NAD(+) + L-phenylalanine ⇌ H(+) + NADH(2-) + NH4(+) + keto-phenylpyruvate  (intracellular)
   Genes: WA5_0215 or WA5_2020

14. chorismate pyruvate-lyase (amino-accepting; anthranilate-forming), EC 4.1.3.27
   H(+) + anthranilate + H2O + pyruvate ⇌ NH4(+) + chorismate(2-)  (intracellular)
   Genes: WA5_2927 or WA5_2928

15. 5-O-(1-Carboxyvinyl)-3-phosphoshikimate phosphate-lyase (chorismate-forming), EC 4.2.3.5
   chorismate(2-) + phosphate ⇌ 5-O-(1-carboxylatovinyl)-3-phosphonatoshikimate  (intracellular)
   Genes: WA5_1561

16. Phosphoenolpyruvate:3-phosphoshikimate 5-O-(1-carboxyvinyl)-transferase, EC 2.5.1.19
   3-phosphoshikimate + phosphoenolpyruvate ⇌ 5-O-(1-carboxylatovinyl)-3-phosphonatoshikimate + phosphate  (intracellular)
   Genes: WA5_0730

17. Chorismate pyruvate-lyase (amino-accepting), EC 4.1.3.27
   H(+) + anthranilate + pyruvate + L-glutamate ⇌ chorismate(2-) + L-glutamine zwitterion  (intracellular)
   Genes: WA5_2927 or WA5_2928

18. Chorismate pyruvatemutase, EC 5.4.99.5
   chorismate(2-) ⇌ prephenate  (intracellular)
   Genes: WA5_0819

19. L-Phenylalanine:oxygen oxidoreductase (deaminating), EC 1.4.3.2
   H2O + dioxygen + L-phenylalanine ⇌ NH4(+) + keto-phenylpyruvate + hydrogen peroxide  (intracellular)
   Genes: WA5_0215 or WA5_2020

20. L-Tyrosine:oxygen oxidoreductase (deaminating), EC 1.4.3.2
   H(+) + H2O + dioxygen + L-tyrosine zwitterion ⇌ H(+) + NH4(+) + 3-(4-hydroxyphenyl)pyruvate + hydrogen peroxide  (intracellular)
   Genes: WA5_0215 or WA5_2020

21. L-tyrosine:pyruvate aminotransferase, EC 2.6.1.58
   pyruvate + L-tyrosine zwitterion ⇌ 3-(4-hydroxyphenyl)pyruvate + L-alanine zwitterion  (intracellular)
   Genes: WA5_0215 or WA5_2020

22. L-phenylalanine:pyruvate aminotransferase, EC 2.6.1.58
   pyruvate + L-phenylalanine ⇌ keto-phenylpyruvate + L-alanine zwitterion  (intracellular)
   Genes: WA5_0215 or WA5_2020

23. L-Phenylalanine:2-oxoglutarate aminotransferase, EC 2.6.1.1, 2.6.1.24, 2.6.1.42, 2.6.1.5, 2.6.1.57, 2.6.1.58, 2.6.1.60, 2.6.1.7, 2.6.1.9
   2-oxoglutarate + L-phenylalanine ⇌ keto-phenylpyruvate + L-glutamate  (intracellular)
   Genes: WA5_0215 or WA5_2020

24. L-serine hydro-lyase (adding indole; L-tryptophan-forming), EC 4.2.1.122, 4.2.1.20
   H2O + L-tryptophan zwitterion ⇌ indole + L-serine  (intracellular)
   Genes: WA5_2931 or WA5_2932

25. Phosphoenolpyruvate:D-erythrose-4-phosphate C-(1-carboxyvinyl)transferase (phosphate hydrolysing, 2-carboxy-2-oxoethyl-forming), EC 2.5.1.54, 4.1.2.15
   H2O + D-erythrose 4-phosphate(2-) + phosphoenolpyruvate ⇌ 7-phospho-2-dehydro-3-deoxy-D-arabino-heptonate + phosphate  (intracellular)
   Genes: WA5_0950 or WA5_2098

26. 2-Dehydro-3-deoxy-D-arabino-heptonate 7-phosphate phosphate-lyase (cyclyzing), EC 4.2.3.4, 4.6.1.3
   (-)-3-dehydroquinate + phosphate ⇌ 7-phospho-2-dehydro-3-deoxy-D-arabino-heptonate  (intracellular)
   Genes: WA5_1559

27. N-(5-Phospho-D-ribosyl)anthranilate:pyrophosphate phosphoribosyl-transferase, EC 2.4.2.18
   anthranilate + 5-phosphoribosyl diphosphate ⇌ diphosphate(3-) + N-(5-phosphonato-beta-D-ribosyl)anthranilate  (intracellular)
   Genes: WA5_2929

28. N-(5-Phospho-beta-D-ribosyl)anthranilate ketol-isomerase, EC 5.3.1.24
   N-(5-phosphonato-beta-D-ribosyl)anthranilate ⇌ 1-(2-carboxylatophenylamino)-1-deoxy-D-ribulose 5-phosphate(3-)  (intracellular)
   Genes: WA5_2015 or WA5_2930

29. 3-Dehydroquinate hydro-lyase, EC 4.2.1.10
   H2O + 3-Dehydroshikimate ⇌ (-)-3-dehydroquinate  (intracellular)
   Genes: WA5_0408

Subsystem: Phenylalanine, tyrosine and tryptophan biosynthesis